One subsystem of GCA_025148125.1 (dienerlab/2026_strain_course), a genome-scale metabolic model of an organism or community that the file does not name: 37 reactions and 13 genes.

- 2-Phospho-D-glycerate <=> H2O + Phosphoenolpyruvate in the cytosol. 2-phospho-D-glycerate hydro-lyase (phosphoenolpyruvate-forming) (EC 4.2.1.11), encoded by CP102267_1_1180 or CP102267_1_1818.
- H+ + ADP + Phosphoenolpyruvate => Pyruvate + ATP in the cytosol. ATP:pyruvate 2-O-phosphotransferase (EC 2.7.1.40), encoded by CP102267_1_3167.
- H+ + Phosphoenolpyruvate + GDP => Pyruvate + GTP in the cytosol. GTP:pyruvate 2-O-phosphotransferase (EC 2.7.1.40), encoded by CP102267_1_3167.
- H+ + Phosphoenolpyruvate + CDP => Pyruvate + CTP in the cytosol. CTP:pyruvate 2-O-phosphotransferase (EC 2.7.1.40), encoded by CP102267_1_3167.
- CTP + D-fructose-6-phosphate => H+ + CDP + D-fructose-1,6-bisphosphate in the cytosol. CTP:D-fructose-6-phosphate 1-phosphotransferase (EC 2.7.1.11), encoded by CP102267_1_309 or CP102267_1_69.
- D-fructose-1,6-bisphosphate <=> Glycerone-phosphate + Glyceraldehyde3-phosphate in the cytosol. D-fructose-1,6-bisphosphate D-glyceraldehyde-3-phosphate-lyase (glycerone-phosphate-forming) (EC 4.1.2.13), encoded by CP102267_1_868.
- Glyceraldehyde3-phosphate <=> Glycerone-phosphate in the cytosol. D-glyceraldehyde-3-phosphate aldose-ketose-isomerase (EC 5.3.1.1), encoded by CP102267_1_2731.
- Sedoheptulose 1,7-bisphosphate <=> Glycerone-phosphate + D-Erythrose4-phosphate in the cytosol. Sedoheptulose 1,7-bisphosphate D-glyceraldehyde-3-phosphate-lyase (EC 4.1.2.13), encoded by CP102267_1_868.
- D-fructose-1-phosphate <=> Glycerone-phosphate + D-Glyceraldehyde in the cytosol. D-Fructose 1-phosphate D-glyceraldehyde-3-phosphate-lyase (EC 4.1.2.13), encoded by CP102267_1_868.
- 1,6-di-O-phosphonato-beta-D-fructofuranose <=> Glycerone-phosphate + Glyceraldehyde3-phosphate in the cytosol. beta-D-fructose-1,6-bisphosphate D-glyceraldehyde-3-phosphate-lyase (glycerone-phosphate-forming) (EC 4.1.2.13), encoded by CP102267_1_868.
- H2O + NADP + Glyceraldehyde3-phosphate => 2 H+ + NADPH + 3-Phosphoglycerate in the cytosol. D-glyceraldehyde 3-phosphate:NADP+ oxidoreductase (EC 1.2.1.9), no gene assigned.
- ATP + 3-Phosphoglycerate <=> ADP + 1,3-Bisphospho-D-glycerate in the cytosol. ATP:3-phospho-D-glycerate 1-phosphotransferase (EC 2.7.2.3), encoded by CP102267_1_2732.
- Phosphate + NAD + Glyceraldehyde3-phosphate <=> H+ + NADH + 1,3-Bisphospho-D-glycerate in the cytosol. D-Glyceraldehyde-3-phosphate:NAD+ oxidoreductase(phosphorylating) (EC 1.2.1.12), encoded by CP102267_1_2733.
- 2-Phospho-D-glycerate <=> 3-Phosphoglycerate in the cytosol. 2-Phospho-D-glycerate 2,3-phosphomutase (EC 5.4.2.12), encoded by CP102267_1_2724.
- CTP + Sedoheptulose7-phosphate => H+ + CDP + Sedoheptulose 1,7-bisphosphate in the cytosol. CTP:Sedoheptulose 7-phosphate 1-phosphotransferase (EC 2.7.1.11), encoded by CP102267_1_309 or CP102267_1_69.
- CTP + D-Tagatose 6-phosphate => H+ + CDP + D-Tagatose 1,6-biphosphate in the cytosol. CTP:D-Tagatose 6-phosphate 1-phosphotransferase (EC 2.7.1.11), encoded by CP102267_1_309 or CP102267_1_69.
- CTP + 6-O-phosphonato-beta-D-fructofuranose => H+ + CDP + 1,6-di-O-phosphonato-beta-D-fructofuranose in the cytosol. CTP:D-fructose-6-phosphate 1-phosphotransferase (EC 2.7.1.11), encoded by CP102267_1_309 or CP102267_1_69.
- H+ + UDP + Phosphoenolpyruvate => Pyruvate + UTP in the cytosol. UTP:pyruvate 2-O-phosphotransferase (EC 2.7.1.40), encoded by CP102267_1_3167.
- UTP + D-fructose-6-phosphate => H+ + UDP + D-fructose-1,6-bisphosphate in the cytosol. UTP:D-fructose-6-phosphate 1-phosphotransferase (EC 2.7.1.11), encoded by CP102267_1_309 or CP102267_1_69.
- UTP + Sedoheptulose7-phosphate => H+ + UDP + Sedoheptulose 1,7-bisphosphate in the cytosol. UTP:Sedoheptulose 7-phosphate 1-phosphotransferase (EC 2.7.1.11), encoded by CP102267_1_309 or CP102267_1_69.
- UTP + D-Tagatose 6-phosphate => H+ + UDP + D-Tagatose 1,6-biphosphate in the cytosol. UTP:D-Tagatose 6-phosphate 1-phosphotransferase (EC 2.7.1.11), encoded by CP102267_1_309 or CP102267_1_69.
- UTP + 6-O-phosphonato-beta-D-fructofuranose => H+ + UDP + 1,6-di-O-phosphonato-beta-D-fructofuranose in the cytosol. UTP:D-fructose-6-phosphate 1-phosphotransferase (EC 2.7.1.11), encoded by CP102267_1_309 or CP102267_1_69.
- H+ + Phosphoenolpyruvate + IDP => Pyruvate + ITP in the cytosol. ITP:pyruvate 2-O-phosphotransferase (EC 2.7.1.40), encoded by CP102267_1_3167.
- ITP + D-fructose-6-phosphate => H+ + IDP + D-fructose-1,6-bisphosphate in the cytosol. ITP:D-fructose-6-phosphate 1-phosphotransferase (EC 2.7.1.11), encoded by CP102267_1_309 or CP102267_1_69.
- ITP + Sedoheptulose7-phosphate => H+ + IDP + Sedoheptulose 1,7-bisphosphate in the cytosol. ITP:Sedoheptulose 7-phosphate 1-phosphotransferase (EC 2.7.1.11), encoded by CP102267_1_309 or CP102267_1_69.
- ITP + D-Tagatose 6-phosphate => H+ + IDP + D-Tagatose 1,6-biphosphate in the cytosol. ITP:D-Tagatose 6-phosphate 1-phosphotransferase (EC 2.7.1.11), encoded by CP102267_1_309 or CP102267_1_69.
- ITP + 6-O-phosphonato-beta-D-fructofuranose => H+ + IDP + 1,6-di-O-phosphonato-beta-D-fructofuranose in the cytosol. ITP:D-fructose-6-phosphate 1-phosphotransferase (EC 2.7.1.11), encoded by CP102267_1_309 or CP102267_1_69.
- H+ + Phosphoenolpyruvate + dADP => Pyruvate + dATP in the cytosol. dATP:pyruvate 2-O-phosphotransferase (EC 2.7.1.40), encoded by CP102267_1_3167.
- H+ + Phosphoenolpyruvate + dGDP => Pyruvate + dGTP in the cytosol. dGTP:pyruvate 2-O-phosphotransferase (EC 2.7.1.40), encoded by CP102267_1_3167.
- H+ + Phosphoenolpyruvate + NDP => Pyruvate + NTP in the cytosol. NTP:pyruvate O2-phosphotransferase (EC 2.7.1.40), encoded by CP102267_1_3167.
- ATP + D-fructose-6-phosphate => H+ + ADP + D-fructose-1,6-bisphosphate in the cytosol. ATP:D-fructose-6-phosphate 1-phosphotransferase (EC 2.7.1.11), encoded by CP102267_1_309 or CP102267_1_69.
- PPi + D-fructose-6-phosphate => Phosphate + H+ + D-fructose-1,6-bisphosphate in the cytosol. diphosphate:D-fructose-6-phosphate 1-phosphotransferase (EC 2.7.1.90), encoded by CP102267_1_2242 or CP102267_1_309 or CP102267_1_4178 or CP102267_1_69 or CP102267_1_823.
- ATP + Sedoheptulose7-phosphate => H+ + ADP + Sedoheptulose 1,7-bisphosphate in the cytosol. ATP:Sedoheptulose 7-phosphate 1-phosphotransferase (EC 2.7.1.11), encoded by CP102267_1_309 or CP102267_1_69.
- ATP + D-Tagatose 6-phosphate => H+ + ADP + D-Tagatose 1,6-biphosphate in the cytosol. ATP:D-tagatose-6-phosphate 1-phosphotransferase (EC 2.7.1.11), encoded by CP102267_1_309 or CP102267_1_69.
- 3-Phospho-D-erythronate <=> H2O + Phosphoenol-4-deoxy-3-tetrulosonate in the cytosol. 3-Phospho-D-erythronate hydro-lyase (EC 4.2.1.11), encoded by CP102267_1_1180 or CP102267_1_1818.
- PPi + 6-O-phosphonato-beta-D-fructofuranose => Phosphate + H+ + 1,6-di-O-phosphonato-beta-D-fructofuranose in the cytosol. diphosphate:beta-D-fructose-6-phosphate 1-phosphotransferase (EC 2.7.1.90), encoded by CP102267_1_2242 or CP102267_1_309 or CP102267_1_4178 or CP102267_1_69 or CP102267_1_823.
- ATP + 6-O-phosphonato-beta-D-fructofuranose => H+ + ADP + 1,6-di-O-phosphonato-beta-D-fructofuranose in the cytosol. ATP:D-fructose-6-phosphate 1-phosphotransferase (EC 2.7.1.11), encoded by CP102267_1_309 or CP102267_1_69.

Subsystem: glycolysis IV (plant cytosol)